bin_055 (David-Lee86/min-com-choc): purine deoxyribonucleosides salvage
Organism: an organism or community that the file does not name
6 reactions and 4 genes.

reaction | equation | compartment | EC | gene rule | PMID
deoxynucleoside kinase | 2'-deoxyguanosine + ATP -> H+ + dGMP + ADP | cytosol | - | (bin_055_contig42_15860_16447_+) or (bin_055_contig24_196405_196995_+) | -
ATP:(d)GMP phosphotransferase | ATP + dGMP <-> ADP + dGDP | cytosol | - | - | -
nucleoside diphosphate kinase | ATP + dGDP -> ADP + dGTP | cytosol | - | (bin_055_contig26_89296_91230_+) or (bin_055_contig26_91266_92075_+) | -
deoxynucleoside kinase | 2'-deoxyadenosine + ATP -> H+ + dAMP + ADP | cytosol | - | (bin_055_contig42_15860_16447_+) or (bin_055_contig24_196405_196995_+) | -
ATP:AMP phosphotransferase | ATP + dAMP -> ADP + dADP | cytosol | - | - | -
nucleoside diphosphate kinase | ATP + dADP -> ADP + dATP | cytosol | - | (bin_055_contig26_89296_91230_+) or (bin_055_contig26_91266_92075_+) | -

Genes: bin_055_contig42_15860_16447_+, bin_055_contig24_196405_196995_+, bin_055_contig26_89296_91230_+, bin_055_contig26_91266_92075_+